A KEGG organism pathway
Organism: Ligilactobacillus animalis (Prokaryotes > Bacteria > Bacilli > Ligilactobacillus)
Derived from the reference map by orthology, which does not show that the pathway is active here.
Only part of this genome's gene assignments is listed here. (part 2 of 2)

Further reactions:
(R)-5-Diphosphomevalonate <=> Isopentenyl diphosphate. ATP + (R)-5-Diphosphomevalonate <=> ADP + Orthophosphate + Isopentenyl diphosphate + CO2 (R01121, EC 4.1.1.33). Catalysed by diphosphomevalonate decarboxylase: mvaD (FAX13_05310).
Inosine <=> Hypoxanthine. Inosine + Orthophosphate <=> Hypoxanthine + alpha-D-Ribose 1-phosphate (R01863, EC 2.4.2.1). Catalysed by purine-nucleoside phosphorylase: deoD.
Thiamin monophosphate <=> Thiamine. Thiamin monophosphate + H2O <=> Thiamine + Orthophosphate (R02135, EC 3.1.3.100). Catalysed by ribosome biogenesis GTPase / thiamine phosphate phosphatase: rsgA (FAX13_04500).
N-Carbamoyl-L-aspartate <=> (S)-Dihydroorotate. (S)-Dihydroorotate + H2O <=> N-Carbamoyl-L-aspartate (R01993, EC 3.5.2.3). Catalysed by dihydroorotase: FAX13_05195.
(S)-Dihydroorotate <=> Orotate. (S)-Dihydroorotate + NAD+ <=> Orotate + H+ + NADH (R01869, EC 1.3.1.14). Catalysed by dihydroorotate dehydrogenase (NAD+) catalytic subunit: FAX13_05180.
Orotidine 5'-phosphate <=> UMP. Orotidine 5'-phosphate <=> UMP + CO2 (R00965, EC 4.1.1.23). Catalysed by orotidine-5'-phosphate decarboxylase: pyrF (FAX13_05175).
dUMP <=> dTMP. dUMP + 5,10-Methylenetetrahydrofolate <=> Dihydrofolate + dTMP (R02101, EC 2.1.1.45). Catalysed by thymidylate synthase: FAX13_04950.
L-Serine <=> Pyruvate. L-Serine <=> Pyruvate + Ammonia (R00220, EC 4.3.1.17). Catalysed by L-serine dehydratase: sdaAA (FAX13_06845), FAX13_06850.
UMP <=> UDP. ATP + UMP <=> ADP + UDP (R00158, EC 2.7.4.22). Catalysed by uridylate kinase: FAX13_06165.
Agmatine <=> Putrescine. Agmatine + H2O <=> Putrescine + Urea (R01157, EC 3.5.3.11). Catalysed by agmatinase: FAX13_08720.
Dihydrolipoylprotein <=> Lipoylprotein. Dihydrolipoylprotein + NAD+ <=> Lipoylprotein + NADH + H+ (R03815, EC 1.8.1.4). Catalysed by dihydrolipoyl dehydrogenase: lpdA.
(S)-1-Pyrroline-5-carboxylate <=> L-Proline. L-Proline + NAD+ <=> (S)-1-Pyrroline-5-carboxylate + NADH + H+ (R01248, EC 1.5.1.2). Catalysed by pyrroline-5-carboxylate reductase: proC.
3-Phosphonooxypyruvate <=> O-Phospho-L-serine. O-Phospho-L-serine + 2-Oxoglutarate <=> 3-Phosphonooxypyruvate + L-Glutamate (R04173, EC 2.6.1.52). Catalysed by phosphoserine aminotransferase: serC.
UDP-alpha-D-galactose <=> UDP-alpha-D-galactofuranose (R00505, EC 5.4.99.9). Catalysed by UDP-galactopyranose mutase: glf (FAX13_00740).
D-Ribose 5-phosphate <=> 5-Phospho-alpha-D-ribose 1-diphosphate. ATP + D-Ribose 5-phosphate <=> AMP + 5-Phospho-alpha-D-ribose 1-diphosphate (R01049, EC 2.7.6.1). Catalysed by ribose-phosphate pyrophosphokinase: FAX13_07630.
2-Oxoadipate <=> Glutaryl-CoA. 2-Oxoadipate + CoA + NAD+ <=> Glutaryl-CoA + CO2 + NADH + H+ (R01933, EC 1.2.1.-). Catalysed by dihydrolipoyl dehydrogenase: lpdA.
Malonyl-[acyl-carrier protein] + Hexadecanoyl-[acp] <=> 3-Oxostearoyl-[acp]. Hexadecanoyl-[acp] + Malonyl-[acyl-carrier protein] <=> 3-Oxostearoyl-[acp] + Acyl-carrier protein + CO2 (R07762, EC 2.3.1.179). Catalysed by 3-oxoacyl-[acyl-carrier-protein] synthase II: fabF.
(2E)-Octadecenoyl-[acp] <=> Octadecanoyl-[acyl-carrier protein]. (2E)-Octadecenoyl-[acp] + NADH + H+ <=> Octadecanoyl-[acyl-carrier protein] + NAD+ (R07765, EC 1.3.1.9). Catalysed by enoyl-[acyl-carrier protein] reductase I: fabI.
Retinol <=> Retinal. Retinol + NAD+ <=> Retinal + NADH + H+ (R02124, EC 1.1.1.1). Catalysed by alcohol dehydrogenase, propanol-preferring: adhP (FAX13_01425).
CoA <=> Acyl-carrier protein. CoA + Apo-[acyl-carrier protein] <=> Adenosine 3',5'-bisphosphate + Acyl-carrier protein (R01625, EC 2.7.8.7). Catalysed by holo-[acyl-carrier protein] synthase: acpS (FAX13_07890).
Propanoyl-CoA <=> Propanoyl phosphate. Propanoyl-CoA + Orthophosphate <=> Propanoyl phosphate + CoA (R00921, EC 2.3.1.8). Catalysed by phosphate acetyltransferase: pta.
L-Glutamate <=> L-Glutamine. L-Glutamine + H2O <=> L-Glutamate + Ammonia (R00256, EC 3.5.1.2, 6.3.5.5). Catalysed by carbamoyl-phosphate synthase large subunit: carB; carbamoyl-phosphate synthase small subunit: carA; phosphoribosylformylglycinamidine synthase subunit PurQ / glutaminase: purQ.
L-Glutamate <=> D-Glutamate (R00260, EC 5.1.1.3). Catalysed by glutamate racemase: murI (FAX13_05135).
Pyridoxine <=> Pyridoxine phosphate. ATP + Pyridoxine <=> ADP + Pyridoxine phosphate (R01909, EC 2.7.1.35). Catalysed by pyridoxine kinase: FAX13_00415.
Acetyl phosphate <=> Acetate. Acetyl phosphate + H2O <=> Acetate + Orthophosphate (R00317, EC 3.6.1.7). Catalysed by acylphosphatase: FAX13_04145.
Pyruvate <=> Acetyl-CoA. Pyruvate + CoA + NAD+ <=> Acetyl-CoA + CO2 + NADH + H+ (R00209, EC 1.2.1.104). Catalysed by pyruvate dehydrogenase E1 component subunit alpha: pdhA (FAX13_07690); dihydrolipoyl dehydrogenase: lpdA.
Pyruvate <=> Acetyl-CoA. Acetyl-CoA + Formate <=> CoA + Pyruvate (R00212, EC 2.3.1.54). Catalysed by formate C-acetyltransferase: pflB (FAX13_00335).
Pyruvate <=> L-Cysteine. L-Cysteine + H2O <=> Hydrogen sulfide + Pyruvate + Ammonia (R00782, EC 4.4.1.13). Catalysed by cysteine-S-conjugate beta-lyase: FAX13_08085.
L-Cystine <=> Thiocysteine. L-Cystine + H2O <=> Pyruvate + Ammonia + Thiocysteine (R02408, EC 4.4.1.13). Catalysed by cysteine-S-conjugate beta-lyase: FAX13_08085.
D-Alanine <=> D-Alanyl-D-alanine. ATP + 2 D-Alanine <=> ADP + Orthophosphate + D-Alanyl-D-alanine (R01150, EC 6.3.2.4). Catalysed by D-alanine-D-alanine ligase: FAX13_03710.
D-Alanine <=> O-D-Alanyl-poly(ribitol phosphate). ATP + D-Alanine + Poly(ribitol phosphate) <=> AMP + Diphosphate + O-D-Alanyl-poly(ribitol phosphate) (R02718, EC 6.1.1.13). Catalysed by D-alanine--poly(phosphoribitol) ligase subunit 1: dltA (FAX13_04365); D-alanine--poly(phosphoribitol) ligase subunit 2: dltC (FAX13_04375).
L-Cysteine + [Enzyme]-cysteine <=> [Enzyme]-S-sulfanylcysteine. [Enzyme]-cysteine + L-Cysteine <=> [Enzyme]-S-sulfanylcysteine + L-Alanine (R07460, EC 2.8.1.7). Catalysed by cysteine desulfurase: FAX13_03955.
Phosphoenolpyruvate <=> Pyruvate. Nucleoside triphosphate + Pyruvate <=> NDP + Phosphoenolpyruvate (R02320, EC 2.7.1.40). Catalysed by pyruvate kinase: pyk.
2-Oxoglutarate <=> Succinyl-CoA. 2-Oxoglutarate + CoA + NAD+ <=> Succinyl-CoA + CO2 + NADH + H+ (R08549, EC 1.2.1.105). Catalysed by dihydrolipoyl dehydrogenase: lpdA.
D-Glutamate <=> D-Glutamine. D-Glutamine + H2O <=> D-Glutamate + Ammonia (R01579, EC 3.5.1.2). Catalysed by phosphoribosylformylglycinamidine synthase subunit PurQ / glutaminase: purQ.
GDP <=> GTP. GTP + Pyruvate <=> GDP + Phosphoenolpyruvate (R00430, EC 2.7.1.40). Catalysed by pyruvate kinase: pyk.
Guanine <=> GMP. GMP + Diphosphate <=> Guanine + 5-Phospho-alpha-D-ribose 1-diphosphate (R01229, EC 2.4.2.8). Catalysed by hypoxanthine phosphoribosyltransferase: hpt (FAX13_01820).
Xanthine <=> Xanthosine 5'-phosphate. Xanthosine 5'-phosphate + Diphosphate <=> Xanthine + 5-Phospho-alpha-D-ribose 1-diphosphate (R02142, EC 2.4.2.8). Catalysed by hypoxanthine phosphoribosyltransferase: hpt.
Xanthosine <=> Xanthine. Xanthosine + Orthophosphate <=> Xanthine + alpha-D-Ribose 1-phosphate (R02297, EC 2.4.2.1). Catalysed by purine-nucleoside phosphorylase: deoD.
Deoxyguanosine <=> Guanine. Deoxyguanosine + Orthophosphate <=> Guanine + 2-Deoxy-D-ribose 1-phosphate (R01969, EC 2.4.2.1). Catalysed by purine-nucleoside phosphorylase: deoD.
GTP <=> dGTP. GTP + Formate <=> dGTP + CO2 + H2O (R11633, EC 1.1.98.6). Catalysed by ribonucleoside-triphosphate reductase (formate): nrdD (FAX13_06750).
Tetrahydrofolate <=> 5,10-Methenyltetrahydrofolate. 5'-Phosphoribosylglycinamide + 5,10-Methenyltetrahydrofolate + H2O <=> 5'-Phosphoribosyl-N-formylglycinamide + Tetrahydrofolate (R04326, EC 2.1.2.2). Catalysed by phosphoribosylglycinamide formyltransferase 1: purN.
Adenosine <=> Adenine. Adenosine + Orthophosphate <=> Adenine + alpha-D-Ribose 1-phosphate (R01561, EC 2.4.2.1). Catalysed by purine-nucleoside phosphorylase: deoD.
dATP <=> dADP. dATP + Pyruvate <=> dADP + Phosphoenolpyruvate (R01138, EC 2.7.1.40). Catalysed by pyruvate kinase: pyk.
dADP <=> dAMP. ATP + dAMP <=> ADP + dADP (R01547, EC 2.7.4.3). Catalysed by adenylate kinase: FAX13_08250.
Deoxyadenosine <=> Adenine. Deoxyadenosine + Orthophosphate <=> Adenine + 2-Deoxy-D-ribose 1-phosphate (R02557, EC 2.4.2.1). Catalysed by purine-nucleoside phosphorylase: deoD.
ATP <=> dATP. ATP + Formate <=> dATP + CO2 + H2O (R11634, EC 1.1.98.6). Catalysed by ribonucleoside-triphosphate reductase (formate): nrdD.
Hypoxanthine <=> Adenine. Adenine + H2O <=> Hypoxanthine + Ammonia (R01244, EC 3.5.4.2). Catalysed by adenine deaminase: add (FAX13_10555).
Hypoxanthine <=> Deoxyinosine. Deoxyinosine + Orthophosphate <=> Hypoxanthine + 2-Deoxy-D-ribose 1-phosphate (R02748, EC 2.4.2.1). Catalysed by purine-nucleoside phosphorylase: deoD.
IMP <=> Hypoxanthine. IMP + Diphosphate <=> Hypoxanthine + 5-Phospho-alpha-D-ribose 1-diphosphate (R01132, EC 2.4.2.8). Catalysed by hypoxanthine phosphoribosyltransferase: hpt.
IMP <=> GMP. IMP + Ammonia + NADP+ <=> GMP + NADPH + H+ (R01134, EC 1.7.1.7). Catalysed by GMP reductase: FAX13_06675.
Dimethylallyl diphosphate <=> tRNA containing 6-isopentenyladenosine. Dimethylallyl diphosphate + tRNA adenine <=> Diphosphate + tRNA containing 6-isopentenyladenosine (R01122, EC 2.5.1.75). Catalysed by tRNA dimethylallyltransferase: miaA (FAX13_04435).
2-Oxobutanoate <=> Propanoyl-CoA. 2-Oxobutanoate + CoA <=> Propanoyl-CoA + Formate (R06987, EC 2.3.1.54). Catalysed by formate C-acetyltransferase: pflB.
D-Fructose 1-phosphate <=> D-Fructose 1,6-bisphosphate. ATP + D-Fructose 1-phosphate <=> ADP + D-Fructose 1,6-bisphosphate (R13203, EC 2.7.1.56). Catalysed by 1-phosphofructokinase: pfkB (FAX13_00675).
D-Mannose <=> D-Mannose 6-phosphate. Protein N(pi)-phospho-L-histidine + D-Mannose <=> Protein histidine + D-Mannose 6-phosphate (R02630, EC 2.7.1.191). Catalysed by mannose PTS system EIIA component: FAX13_01585; mannose PTS system EIID component: FAX13_09430, FAX13_10090.
alpha-D-Glucose 6-phosphate <=> alpha-D-Glucose. Protein N(pi)-phospho-L-histidine + D-Glucose <=> Protein histidine + alpha-D-Glucose 6-phosphate (R02738, EC 2.7.1.199). Catalysed by sugar PTS system EIIA component: FAX13_09040.
Uridine <=> Uracil. Uridine + H2O <=> Uracil + D-Ribose (R01080, EC 3.2.2.3, 3.2.2.8). Catalysed by pyrimidine-specific ribonucleoside hydrolase: rihA (FAX13_09495).
Cytidine <=> Cytosine. Cytidine + H2O <=> Cytosine + D-Ribose (R02137, EC 3.2.2.8). Catalysed by pyrimidine-specific ribonucleoside hydrolase: rihA.
CMP <=> Cytidine. ATP + Cytidine <=> ADP + CMP (R00513, EC 2.7.1.48). Catalysed by uridine kinase: FAX13_04640.
CMP <=> Cytidine. UTP + Cytidine <=> UDP + CMP (R00516). Catalysed by uridine kinase: FAX13_04640.
CMP <=> Cytidine. GTP + Cytidine <=> GDP + CMP (R00517, EC 2.7.1.48). Catalysed by uridine kinase: FAX13_04640.
CMP <=> Cytidine. dATP + Cytidine <=> dADP + CMP (R01548). Catalysed by uridine kinase: FAX13_04640.
CMP <=> Cytidine. dGTP + Cytidine <=> dGDP + CMP (R02091). Catalysed by uridine kinase: FAX13_04640.
CMP <=> Cytidine. dCTP + Cytidine <=> dCDP + CMP (R02371). Catalysed by uridine kinase: FAX13_04640.
CMP <=> Cytidine. dUTP + Cytidine <=> dUDP + CMP (R02372). Catalysed by uridine kinase: FAX13_04640.
dUTP <=> UTP. UTP + Formate <=> dUTP + CO2 + H2O (R11635, EC 1.1.98.6). Catalysed by ribonucleoside-triphosphate reductase (formate): nrdD.
CTP <=> dCTP. CTP + Formate <=> dCTP + CO2 + H2O (R11636, EC 1.1.98.6). Catalysed by ribonucleoside-triphosphate reductase (formate): nrdD.
L-Serine <=> Dehydroalanine. L-Serine <=> Dehydroalanine + H2O (R00590, EC 4.3.1.17). Catalysed by L-serine dehydratase: sdaAA, FAX13_06850.
Hydroxyproline <=> L-1-Pyrroline-3-hydroxy-5-carboxylate. Hydroxyproline + NAD+ <=> L-1-Pyrroline-3-hydroxy-5-carboxylate + NADH + H+ (R03291, EC 1.5.1.2). Catalysed by pyrroline-5-carboxylate reductase: proC.
Hydroxyproline <=> L-1-Pyrroline-3-hydroxy-5-carboxylate. Hydroxyproline + NADP+ <=> L-1-Pyrroline-3-hydroxy-5-carboxylate + NADPH + H+ (R03293, EC 1.5.1.2). Catalysed by pyrroline-5-carboxylate reductase: proC.
UMP <=> Uracil. UMP + Diphosphate <=> Uracil + 5-Phospho-alpha-D-ribose 1-diphosphate (R00966, EC 2.4.2.9). Catalysed by pyrimidine operon attenuation protein / uracil phosphoribosyltransferase: pyrR (FAX13_05210).
UMP <=> Uridine. UTP + Uridine <=> UDP + UMP (R00967). Catalysed by uridine kinase: FAX13_04640.
UMP <=> Uridine. GTP + Uridine <=> GDP + UMP (R00968, EC 2.7.1.48). Catalysed by uridine kinase: FAX13_04640.
UMP <=> Uridine. ITP + Uridine <=> IDP + UMP (R00970). Catalysed by uridine kinase: FAX13_04640.
UMP <=> Uridine. dGTP + Uridine <=> dGDP + UMP (R01880). Catalysed by uridine kinase: FAX13_04640.
UMP <=> Uridine. dTTP + Uridine <=> dTDP + UMP (R02097). Catalysed by uridine kinase: FAX13_04640.
UMP <=> Uridine. dCTP + Uridine <=> dCDP + UMP (R02327). Catalysed by uridine kinase: FAX13_04640.
UMP <=> Uridine. dUTP + Uridine <=> dUDP + UMP (R02332). Catalysed by uridine kinase: FAX13_04640.
Thiamin diphosphate <=> Thiamin monophosphate. Thiamin diphosphate + H2O <=> Thiamin monophosphate + Orthophosphate (R00615, EC 3.6.1.-). Catalysed by ribosome biogenesis GTPase / thiamine phosphate phosphatase: rsgA.
Thiamin diphosphate <=> Thiamin triphosphate. Thiamin diphosphate + ADP <=> Thiamin triphosphate + AMP (R11319, EC 2.7.4.3). Catalysed by adenylate kinase: FAX13_08250.
Links Ubiquinol and Ubiquinone. 2 Ubiquinol + Oxygen + 4 H+ <=> 2 Ubiquinone + 2 H2O + 4 H+ (R11325, EC 7.1.1.7). Catalysed by cytochrome bd ubiquinol oxidase subunit II: cydB (FAX13_07935).
L-Homocysteine <=> L-Methionine. S-Methyl-L-methionine + L-Homocysteine <=> 2 L-Methionine (R11063, EC 2.1.1.10). Catalysed by homocysteine S-methyltransferase: mmuM (FAX13_08145).
meso-2,6-Diaminoheptanedioate <=> UDP-N-acetylmuramoyl-L-alanyl-gamma-D-glutamyl-meso-2,6-diaminopimelate. ATP + UDP-N-acetylmuramoyl-L-alanyl-D-glutamate + meso-2,6-Diaminoheptanedioate <=> ADP + Orthophosphate + UDP-N-acetylmuramoyl-L-alanyl-gamma-D-glutamyl-meso-2,6-diaminopimelate (R02788, EC 6.3.2.13). Catalysed by UDP-N-acetylmuramoyl-L-alanyl-D-glutamate--2,6-diaminopimelate ligase: FAX13_00225.
Undecaprenyl-diphospho-N-acetylmuramoyl-L-alanyl-D-glutamyl-meso-2,6-diaminopimeloyl-D-alanyl-D-alanine <=> Undecaprenyl-diphospho-N-acetylmuramoyl-(N-acetylglucosamine)-L-alanyl-D-glutamyl-meso-2,6-diaminopimeloyl-D-alanyl-D-alanine. Undecaprenyl-diphospho-N-acetylmuramoyl-L-alanyl-D-glutamyl-meso-2,6-diaminopimeloyl-D-alanyl-D-alanine + UDP-N-acetyl-alpha-D-glucosamine <=> Undecaprenyl-diphospho-N-acetylmuramoyl-(N-acetylglucosamine)-L-alanyl-D-glutamyl-meso-2,6-diaminopimeloyl-D-alanyl-D-alanine + UDP (R05032, EC 2.4.1.227). Catalysed by UDP-N-acetylglucosamine--N-acetylmuramyl-(pentapeptide) pyrophosphoryl-undecaprenol N-acetylglucosamine transferase: murG (FAX13_03895).
Sucrose <=> D-Glucose + D-Fructose. Sucrose + H2O <=> D-Fructose + D-Glucose (R00801, EC 3.2.1.20, 3.2.1.26). Catalysed by alpha-glucosidase: FAX13_10000; beta-fructofuranosidase: FAX13_09655, FAX13_10015.
alpha,alpha'-Trehalose 6-phosphate <=> D-Glucose. H2O + alpha,alpha'-Trehalose 6-phosphate <=> D-Glucose + D-Glucose 6-phosphate (R00837, EC 3.2.1.122). Catalysed by maltose-6'-phosphate glucosidase: FAX13_10400.
L-Arabinose <=> L-Ribulose (R01761, EC 5.3.1.4). Catalysed by L-arabinose isomerase: araA (FAX13_09135).
Nicotinate D-ribonucleotide <=> Nicotinate. Nicotinate D-ribonucleotide + Diphosphate + ADP + Orthophosphate <=> Nicotinate + 5-Phospho-alpha-D-ribose 1-diphosphate + ATP + H2O + H+ (R01724, EC 6.3.4.21). Catalysed by nicotinate phosphoribosyltransferase: FAX13_01930.
Nicotinate D-ribonucleoside <=> Nicotinate. Nicotinate D-ribonucleoside + Orthophosphate <=> Nicotinate + alpha-D-Ribose 1-phosphate + H+ (R02295, EC 2.4.2.1). Catalysed by purine-nucleoside phosphorylase: deoD.
dGDP <=> dGTP. dGTP + Pyruvate <=> dGDP + Phosphoenolpyruvate (R01858, EC 2.7.1.40). Catalysed by pyruvate kinase: pyk.
dGDP <=> dGMP. ATP + dGMP <=> ADP + dGDP (R02090, EC 2.7.4.8). Catalysed by guanylate kinase: FAX13_01055, FAX13_04460.
Pyridoxamine phosphate <=> Pyridoxamine. ATP + Pyridoxamine <=> ADP + Pyridoxamine phosphate (R02493, EC 2.7.1.35). Catalysed by pyridoxine kinase: FAX13_00415.
O-Phospho-L-serine <=> L-Cysteine. O-Phospho-L-serine + Hydrogen sulfide <=> L-Cysteine + Orthophosphate (R07274, EC 2.5.1.47). Catalysed by cysteine synthase: cysK, FAX13_08090.
Thymidine <=> dTMP. ATP + Thymidine <=> ADP + dTMP (R01567, EC 2.7.1.21). Catalysed by thymidine kinase: FAX13_03445.
Starch <=> Dextrin. Starch <=> Dextrin + Maltose (R02112, EC 3.2.1.133). Catalysed by cyclomaltodextrinase / maltogenic alpha-amylase / neopullulanase: FAX13_09985, FAX13_09995.
Cyclomaltodextrin <=> Maltodextrin. Cyclomaltodextrin + H2O <=> Maltodextrin (R03122, EC 3.2.1.54). Catalysed by cyclomaltodextrinase / maltogenic alpha-amylase / neopullulanase: FAX13_09985, FAX13_09995.
Maltodextrin <=> Maltose. Maltodextrin + H2O <=> Maltose (R11262, EC 3.2.1.133). Catalysed by cyclomaltodextrinase / maltogenic alpha-amylase / neopullulanase: FAX13_09985, FAX13_09995.
Maltose <=> D-Glucose. Maltose + H2O <=> 2 D-Glucose (R00028, EC 3.2.1.20). Catalysed by alpha-glucosidase: FAX13_10000.
Propanoate <=> Propanoyl phosphate. ATP + Propanoate <=> ADP + Propanoyl phosphate (R01353, EC 2.7.2.1). Catalysed by acetate kinase: FAX13_08980.
D-Galactosamine 6-phosphate <=> D-Tagatose 6-phosphate. D-Galactosamine 6-phosphate + H2O <=> D-Tagatose 6-phosphate + Ammonia (R08365, EC 3.5.99.-). Catalysed by D-galactosamine 6-phosphate deaminase/isomerase: FAX13_01590.
D-Tagatose 6-phosphate <=> D-Tagatose 1,6-bisphosphate. D-Tagatose 6-phosphate + ATP <=> D-Tagatose 1,6-bisphosphate + ADP (R03236, EC 2.7.1.11). Catalysed by 6-phosphofructokinase 1: pfkA.
D-Tagatose 1,6-bisphosphate <=> D-Glyceraldehyde 3-phosphate. D-Tagatose 1,6-bisphosphate <=> Glycerone phosphate + D-Glyceraldehyde 3-phosphate (R01069, EC 4.1.2.40). Catalysed by tagatose 1,6-diphosphate aldolase: lacD (FAX13_01550).
D-Tagatose 6-phosphate <=> D-Tagatose 1,6-bisphosphate. CTP + D-Tagatose 6-phosphate <=> CDP + D-Tagatose 1,6-bisphosphate (R03237, EC 2.7.1.11). Catalysed by 6-phosphofructokinase 1: pfkA.
D-Tagatose 6-phosphate <=> D-Tagatose 1,6-bisphosphate. UTP + D-Tagatose 6-phosphate <=> UDP + D-Tagatose 1,6-bisphosphate (R03238, EC 2.7.1.11). Catalysed by 6-phosphofructokinase 1: pfkA.
D-Tagatose 6-phosphate <=> D-Tagatose 1,6-bisphosphate. ITP + D-Tagatose 6-phosphate <=> IDP + D-Tagatose 1,6-bisphosphate (R03239, EC 2.7.1.11). Catalysed by 6-phosphofructokinase 1: pfkA.
Glycerone <=> Glycerone phosphate. Phosphoenolpyruvate + Glycerone <=> Pyruvate + Glycerone phosphate (R01012, EC 2.7.1.121). Catalysed by phosphoenolpyruvate---glycerone phosphotransferase subunit DhaK: dhaK (FAX13_09085); phosphoenolpyruvate---glycerone phosphotransferase subunit DhaL: dhaL (FAX13_09090); phosphoenolpyruvate---glycerone phosphotransferase subunit DhaM: dhaM (FAX13_09095).
3,4-Dihydroxymandelaldehyde <=> 3,4-Dihydroxyphenylethyleneglycol. 3,4-Dihydroxyphenylethyleneglycol + NAD+ <=> 3,4-Dihydroxymandelaldehyde + NADH + H+ (R04880, EC 1.1.1.1). Catalysed by acetaldehyde dehydrogenase / alcohol dehydrogenase: adhE; alcohol dehydrogenase, propanol-preferring: adhP.
3'-Phosphoadenylyl sulfate <=> Adenylyl sulfate. 3'-Phosphoadenylyl sulfate + H2O <=> Adenylyl sulfate + Orthophosphate (R00508, EC 3.1.3.7). Catalysed by bifunctional oligoribonuclease and PAP phosphatase NrnA: FAX13_03240.
Galactitol <=> Galactitol 1-phosphate. Galactitol + Protein N(pi)-phospho-L-histidine <=> Galactitol 1-phosphate + Protein histidine (R05570, EC 2.7.1.200). Catalysed by galactitol PTS system EIIA component: FAX13_09305; galactitol PTS system EIIC component: FAX13_09295.
D-Galactose <=> D-Tagatose (R13545, EC 5.3.1.4). Catalysed by L-arabinose isomerase: araA.
UDP-L-arabinose <=> UDP-L-arabinofuranose (R09009, EC 5.4.99.9). Catalysed by UDP-galactopyranose mutase: glf.
Lactose <=> Lactose 6'-phosphate. Protein N(pi)-phospho-L-histidine + Lactose <=> Protein histidine + Lactose 6'-phosphate (R04393, EC 2.7.1.207). Catalysed by lactose PTS system EIICB component: FAX13_09525.
Lactose 6'-phosphate <=> D-Galactose 6-phosphate. Lactose 6'-phosphate + H2O <=> beta-D-Glucose + D-Galactose 6-phosphate (R03256, EC 3.2.1.85). Catalysed by 6-phospho-beta-galactosidase: lacG (FAX13_09530).
Raffinose <=> Sucrose. Raffinose + H2O <=> D-Galactose + Sucrose (R01103, EC 3.2.1.22). Catalysed by alpha-galactosidase: FAX13_03155.
Raffinose <=> Melibiose. Raffinose + H2O <=> Melibiose + D-Fructose (R02410, EC 3.2.1.26). Catalysed by beta-fructofuranosidase: FAX13_09655, FAX13_10015.
Melibiose <=> D-Glucose. Melibiose + H2O <=> D-Galactose + D-Glucose (R01101, EC 3.2.1.22). Catalysed by alpha-galactosidase: FAX13_03155.
Stachyose <=> D-Gal alpha 1->6D-Gal alpha 1->6D-Glucose. Stachyose + H2O <=> D-Gal alpha 1->6D-Gal alpha 1->6D-Glucose + D-Fructose (R03635, EC 3.2.1.26). Catalysed by beta-fructofuranosidase: FAX13_09655, FAX13_10015.
D-Gal alpha 1->6D-Gal alpha 1->6D-Glucose <=> D-Galactose. D-Gal alpha 1->6D-Gal alpha 1->6D-Glucose + H2O <=> D-Galactose + Melibiose (R05549, EC 3.2.1.22). Catalysed by alpha-galactosidase: FAX13_03155.
Raffinose <=> Stachyose. Stachyose + H2O <=> Raffinose + D-Galactose (R03634, EC 3.2.1.22). Catalysed by alpha-galactosidase: FAX13_03155.
sn-Glycerol 3-phosphate <=> Glycerol. ATP + Glycerol <=> ADP + sn-Glycerol 3-phosphate (R00847, EC 2.7.1.30). Catalysed by glycerol kinase: glpK (FAX13_09105).
sn-Glycerol 3-phosphate <=> 1-Acyl-sn-glycerol 3-phosphate. Acyl phosphate + sn-Glycerol 3-phosphate <=> 1-Acyl-sn-glycerol 3-phosphate + Orthophosphate (R12241, EC 2.3.1.275). Catalysed by acyl phosphate:glycerol-3-phosphate acyltransferase: plsY (FAX13_05035).
Diglucosyldiacylglycerol <=> Glycerophosphoglycoglycerolipid. Phosphatidylglycerol + Diglucosyldiacylglycerol <=> 1,2-Diacyl-sn-glycerol + Glycerophosphoglycoglycerolipid (R05081, EC 2.7.8.20). Catalysed by lipoteichoic acid synthase: FAX13_02725.
1,2-Diacyl-sn-glycerol <=> 1,2-Diacyl-3-alpha-D-glucosyl-sn-glycerol. UDP-glucose + 1,2-Diacyl-sn-glycerol <=> UDP + 1,2-Diacyl-3-alpha-D-glucosyl-sn-glycerol (R10850, EC 2.4.1.337). Catalysed by 1,2-diacylglycerol 3-alpha-glucosyltransferase: FAX13_02430.
alpha-Kojibiosyldiacylglycerol <=> Glycerophosphoglycoglycerolipid. Phosphatidylglycerol + alpha-Kojibiosyldiacylglycerol <=> 1,2-Diacyl-sn-glycerol + Glycerophosphoglycoglycerolipid (R10849, EC 2.7.8.20). Catalysed by lipoteichoic acid synthase: FAX13_02725.
N-Acetyl-D-glucosamine 6-phosphate <=> D-Glucosamine 6-phosphate. N-Acetyl-D-glucosamine 6-phosphate + H2O <=> D-Glucosamine 6-phosphate + Acetate (R02059, EC 3.5.1.25). Catalysed by N-acetylglucosamine-6-phosphate deacetylase: nagA (FAX13_01595), nagA (FAX13_01905).
Ethylene glycol <=> Glycolaldehyde. Ethylene glycol + NAD+ <=> Glycolaldehyde + NADH + H+ (R01781, EC 1.1.1.77). Catalysed by lactaldehyde reductase: fucO (FAX13_09485).
Lactosylceramide <=> Globotriaosylceramide. H2O + Globotriaosylceramide <=> D-Galactose + Lactosylceramide (R05961, EC 3.2.1.22). Catalysed by alpha-galactosidase: FAX13_03155.
CDP-diacylglycerol <=> Phosphatidylglycerophosphate. CDP-diacylglycerol + sn-Glycerol 3-phosphate <=> CMP + Phosphatidylglycerophosphate (R01801, EC 2.7.8.5). Catalysed by CDP-diacylglycerol---glycerol-3-phosphate 3-phosphatidyltransferase: pgsA (FAX13_06620).
Cardiolipin <=> Phosphatidylglycerol. 2 Phosphatidylglycerol <=> Cardiolipin + Glycerol (R07390, EC 2.7.8.-). Catalysed by cardiolipin synthase A/B: cls (FAX13_03850).
Cys-Gly <=> Glycine + L-Cysteine. Cys-Gly + H2O <=> L-Cysteine + Glycine (R00899, EC 3.4.11.2). Catalysed by aminopeptidase N: FAX13_05325.
R-S-Cysteinylglycine <=> S-Substituted L-cysteine. R-S-Cysteinylglycine + H2O <=> S-Substituted L-cysteine + Glycine (R04951, EC 3.4.11.2). Catalysed by aminopeptidase N: FAX13_05325.
L-Asparagine <=> L-Aspartate. ATP + L-Aspartate + Ammonia <=> AMP + Diphosphate + L-Asparagine (R00483, EC 6.3.1.1). Catalysed by aspartate--ammonia ligase: FAX13_07155.
L-Asparagine <=> L-Aspartate. ATP + L-Aspartate + L-Glutamine + H2O <=> AMP + Diphosphate + L-Asparagine + L-Glutamate (R00578, EC 6.3.5.4). Catalysed by asparagine synthase (glutamine-hydrolysing): asnB (FAX13_00170).
Ethanol <=> Acetaldehyde. Ethanol + NAD+ <=> Acetaldehyde + NADH + H+ (R00754, EC 1.1.1.1). Catalysed by acetaldehyde dehydrogenase / alcohol dehydrogenase: adhE; alcohol dehydrogenase, propanol-preferring: adhP.
Maltose 6'-phosphate <=> D-Glucose 6-phosphate. H2O + Maltose 6'-phosphate <=> D-Glucose + D-Glucose 6-phosphate (R00838, EC 3.2.1.122). Catalysed by maltose-6'-phosphate glucosidase: FAX13_10400.
D-Ribose <=> D-Ribose 5-phosphate. ATP + D-Ribose <=> ADP + D-Ribose 5-phosphate (R01051, EC 2.7.1.15). Catalysed by ribokinase: rbsK (FAX13_02790), rbsK (FAX13_10155).
Butanal <=> Butanoyl-CoA. Butanal + CoA + NAD+ <=> Butanoyl-CoA + NADH + H+ (R01172, EC 1.2.1.10). Catalysed by acetaldehyde dehydrogenase / alcohol dehydrogenase: adhE.
Acyl-[acyl-carrier protein] <=> trans-2,3-Dehydroacyl-[acyl-carrier protein]. Acyl-[acyl-carrier protein] + NADP+ <=> trans-2,3-Dehydroacyl-[acyl-carrier protein] + NADPH + H+ (R01404, EC 1.3.1.10). Catalysed by enoyl-[acyl-carrier protein] reductase I: fabI.
Propane-1,2-diol <=> (S)-Lactaldehyde. Propane-1,2-diol + NAD+ <=> (S)-Lactaldehyde + NADH + H+ (R02257, EC 1.1.1.77). Catalysed by lactaldehyde reductase: fucO.
Nicotinamide-beta-riboside <=> Nicotinamide. Nicotinamide-beta-riboside + Orthophosphate <=> Nicotinamide + alpha-D-Ribose 1-phosphate (R02294, EC 2.4.2.1). Catalysed by purine-nucleoside phosphorylase: deoD.
Deoxyuridine <=> dUMP. ATP + Deoxyuridine <=> ADP + dUMP (R02099, EC 2.7.1.21). Catalysed by thymidine kinase: FAX13_03445.
Deoxyuridine <=> Uracil. Deoxyuridine + Orthophosphate <=> Uracil + 2-Deoxy-D-ribose 1-phosphate (R02484, EC 2.4.2.1). Catalysed by purine-nucleoside phosphorylase: deoD.
2-Deoxy-D-ribose 5-phosphate <=> D-Glyceraldehyde 3-phosphate. 2-Deoxy-D-ribose 5-phosphate <=> D-Glyceraldehyde 3-phosphate + Acetaldehyde (R01066, EC 4.1.2.4). Catalysed by deoxyribose-phosphate aldolase: deoC (FAX13_05705).
2-Deoxy-D-ribose 5-phosphate <=> Deoxyribose. 2-Deoxy-D-ribose 5-phosphate + ADP <=> Deoxyribose + ATP (R02750, EC 2.7.1.15). Catalysed by ribokinase: rbsK.
MurAc(oyl-L-Ala-D-gamma-Glu-L-Lys-D-Ala-D-Ala)-diphospho-undecaprenol <=> Undecaprenyl-diphospho-N-acetylmuramoyl-(N-acetylglucosamine)-L-alanyl-gamma-D-glutamyl-L-lysyl-D-alanyl-D-alanine. MurAc(oyl-L-Ala-D-gamma-Glu-L-Lys-D-Ala-D-Ala)-diphospho-undecaprenol + UDP-N-acetyl-alpha-D-glucosamine <=> Undecaprenyl-diphospho-N-acetylmuramoyl-(N-acetylglucosamine)-L-alanyl-gamma-D-glutamyl-L-lysyl-D-alanyl-D-alanine + UDP (R05662, EC 2.4.1.227). Catalysed by UDP-N-acetylglucosamine--N-acetylmuramyl-(pentapeptide) pyrophosphoryl-undecaprenol N-acetylglucosamine transferase: murG.
Undecaprenyl-diphospho-N-acetylmuramoyl-(N-acetylglucosamine)-L-alanyl-gamma-D-glutamyl-L-lysyl-D-alanyl-D-alanine <=> Undecaprenyl-diphospho-N-acetylmuramoyl-(N-acetylglucosamine)-L-alanyl-D-isoglutaminyl-L-lysyl-D-alanyl-D-alanine. ATP + Undecaprenyl-diphospho-N-acetylmuramoyl-(N-acetylglucosamine)-L-alanyl-gamma-D-glutamyl-L-lysyl-D-alanyl-D-alanine + Ammonia <=> ADP + Orthophosphate + Undecaprenyl-diphospho-N-acetylmuramoyl-(N-acetylglucosamine)-L-alanyl-D-isoglutaminyl-L-lysyl-D-alanyl-D-alanine (R05030, EC 6.3.5.13). Catalysed by lipid II isoglutaminyl synthase (glutamine-hydrolysing): FAX13_03435.
2-Carboxy-2,5-dihydro-5-oxofuran-2-acetate <=> 2-Oxo-2,3-dihydrofuran-5-acetate. 2-Carboxy-2,5-dihydro-5-oxofuran-2-acetate <=> 2-Oxo-2,3-dihydrofuran-5-acetate + CO2 (R03470, EC 4.1.1.44). Catalysed by 4-carboxymuconolactone decarboxylase: FAX13_00605.
Carbamate <=> Carbamoyl phosphate. ATP + Carbamate <=> ADP + Carbamoyl phosphate (R01395, EC 6.3.5.5). Catalysed by carbamoyl-phosphate synthase large subunit: carB; carbamoyl-phosphate synthase small subunit: carA.
Glutaminyl-tRNA <=> L-Glutamyl-tRNA(Gln). Glutaminyl-tRNA + L-Glutamate + Orthophosphate + ADP <=> L-Glutamyl-tRNA(Gln) + L-Glutamine + ATP + H2O (R03905, EC 6.3.5.7). Catalysed by aspartyl-tRNA(Asn)/glutamyl-tRNA(Gln) amidotransferase subunit A: gatA (FAX13_07430); aspartyl-tRNA(Asn)/glutamyl-tRNA(Gln) amidotransferase subunit B: gatB (FAX13_07425); aspartyl-tRNA(Asn)/glutamyl-tRNA(Gln) amidotransferase subunit C: gatC (FAX13_07435).
L-Glutamyl-tRNA(Gln) <=> L-Glutamate. ATP + L-Glutamate + tRNA(Gln) <=> AMP + Diphosphate + L-Glutamyl-tRNA(Gln) (R03651, EC 6.1.1.24). Catalysed by nondiscriminating glutamyl-tRNA synthetase: FAX13_02015.
alpha-D-Galactosyl-(1->4)-beta-D-galactosyl-(1->4)-beta-D-glucosyl-(1<->1)-ceramide <=> Lactosylceramide. alpha-D-Galactosyl-(1->4)-beta-D-galactosyl-(1->4)-beta-D-glucosyl-(1<->1)-ceramide + H2O <=> D-Galactose + Lactosylceramide (R03618, EC 3.2.1.22). Catalysed by alpha-galactosidase: FAX13_03155.
L-Selenocystathionine <=> Selenohomocysteine. L-Selenocystathionine + H2O <=> Selenohomocysteine + Ammonia + Pyruvate (R04941, EC 4.4.1.13). Catalysed by cysteine-S-conjugate beta-lyase: FAX13_08085.
L-Selenomethionine <=> Selenomethionyl-tRNA(Met). ATP + L-Selenomethionine + tRNA(Met) <=> AMP + Diphosphate + Selenomethionyl-tRNA(Met) (R04773, EC 6.1.1.10). Catalysed by methionyl-tRNA synthetase: metG (FAX13_07720).
trans-3-Chloroallyl aldehyde <=> trans-3-Chloro-2-propene-1-ol. trans-3-Chloro-2-propene-1-ol + NAD+ <=> trans-3-Chloroallyl aldehyde + NADH + H+ (R05233, EC 1.1.1.1). Catalysed by acetaldehyde dehydrogenase / alcohol dehydrogenase: adhE; alcohol dehydrogenase, propanol-preferring: adhP.
cis-3-Chloroallyl aldehyde <=> cis-3-Chloro-2-propene-1-ol. cis-3-Chloro-2-propene-1-ol + NAD+ <=> cis-3-Chloroallyl aldehyde + NADH + H+ (R05234, EC 1.1.1.1). Catalysed by acetaldehyde dehydrogenase / alcohol dehydrogenase: adhE; alcohol dehydrogenase, propanol-preferring: adhP.
Acyl-[acyl-carrier protein] <=> Acyl phosphate. Acyl-[acyl-carrier protein] + Orthophosphate <=> Acyl phosphate + Acyl-carrier protein (R12240, EC 2.3.1.274). Catalysed by phosphate acyltransferase: plsX (FAX13_04540).
Acyl-[acyl-carrier protein] + Malonyl-[acyl-carrier protein] <=> 3-Oxoacyl-[acyl-carrier protein] + CO2 + Acyl-carrier protein (R02768, EC 2.3.1.179). Catalysed by 3-oxoacyl-[acyl-carrier-protein] synthase II: fabF.

Other genes on the map:
atpB (FAX13_03470): F-type H+-transporting ATPase subunit a [K02108]
atpF (FAX13_03480): F-type H+-transporting ATPase subunit b [K02109]
atpE (FAX13_03475): F-type H+-transporting ATPase subunit c [K02110]
atpD (FAX13_03500): F-type H+/Na+-transporting ATPase subunit beta [K02112; EC 7.1.2.2, 7.2.2.1]
FAX13_03505: F0F1 ATP synthase subunit epsilon [K02114]
FAX13_05265: PBP1A family penicillin-binding protein [K05366; EC 2.4.99.28, 3.4.16.4]
FAX13_03880: penicillin-binding protein [K08724]

Name of this pathway: Metabolic pathways - Ligilactobacillus animalis
KEGG pathway lani01100

Modules complete in this genome:
Cysteine biosynthesis, serine => cysteine (M00021)
De novo purine biosynthesis, PRPP + glutamine => IMP (M00048)
Adenine ribonucleotide biosynthesis, IMP => ADP,ATP (M00049)
Glycolysis, core module involving three-carbon compounds (M00002)
PRPP biosynthesis, ribose-5P => PRPP (M00005)
Glycolysis (Embden-Meyerhof pathway), glucose => pyruvate (M00001)
Lysine biosynthesis, acetyl-DAP pathway, aspartate => lysine (M00525)
Pentose phosphate pathway, non-oxidative phase, fructose-6P => ribose-5P (M00007)
Proline biosynthesis, glutamate => proline (M00015)
Coenzyme A biosynthesis, pantothenate => CoA (M00120)
UDP-Glc biosynthesis, Glc => UDP-Glc (M00549)
Ascorbate degradation, ascorbate => D-xylulose-5P (M00550)
Galactose degradation, Leloir pathway, galactose => alpha-D-glucose-1P (M00632)
UDP-Gal biosynthesis, Gal => UDP-Gal (M00554)
F-type ATPase, prokaryotes and chloroplasts (M00157)
Phosphate acetyltransferase-acetate kinase pathway, acetyl-CoA => acetate (M00579)
Fatty acid biosynthesis, elongation (M00083)
dTDP-L-Rha biosynthesis, Glc-1P => dTDP-L-Rha (M00793)
Glycogen biosynthesis, glucose-1P => glycogen/starch (M00854)
Pyrimidine deoxyribonucleotide biosynthesis, UDP => dTTP (M00938)
UDP-GlcNAc biosynthesis, prokaryotes, Fru-6P => UDP-GlcNAc (M00909)
UDP-MurNAc biosynthesis, Fru-6P => UDP-MurNAc (M00995)
UDP-Galf biosynthesis, UDP-Glc => UDP-Galf (M01004)

Related pathways:
Glycolysis / Gluconeogenesis; Citrate cycle (TCA cycle); Pentose phosphate pathway; Pentose and glucuronate interconversions; Fructose and mannose metabolism; Galactose metabolism; Ascorbate and aldarate metabolism; Fatty acid biosynthesis; Secondary bile acid biosynthesis; Ubiquinone and other terpenoid-quinone biosynthesis; Oxidative phosphorylation; Arginine biosynthesis; Purine metabolism; Pyrimidine metabolism; Alanine, aspartate and glutamate metabolism; Glycine, serine and threonine metabolism; Monobactam biosynthesis; Cysteine and methionine metabolism; Valine, leucine and isoleucine degradation; Valine, leucine and isoleucine biosynthesis; Lysine biosynthesis; Arginine and proline metabolism; Carbapenem biosynthesis; Benzoate degradation; Tryptophan metabolism; Taurine and hypotaurine metabolism; Selenocompound metabolism; Cyanoamino acid metabolism; D-Amino acid metabolism; Glutathione metabolism; Starch and sucrose metabolism; Other glycan degradation; Amino sugar and nucleotide sugar metabolism; Streptomycin biosynthesis; Polyketide sugar unit biosynthesis; Acarbose and validamycin biosynthesis; O-Antigen nucleotide sugar biosynthesis; O-Antigen repeat unit biosynthesis; Exopolysaccharide biosynthesis; Peptidoglycan biosynthesis; Teichoic acid biosynthesis; Glycerolipid metabolism; Inositol phosphate metabolism; Glycerophospholipid metabolism; Sphingolipid metabolism; Pyruvate metabolism; Chloroalkane and chloroalkene degradation; Naphthalene degradation; Aminobenzoate degradation; Glyoxylate and dicarboxylate metabolism; Propanoate metabolism; Styrene degradation; Butanoate metabolism; C5-Branched dibasic acid metabolism; One carbon pool by folate; Methane metabolism; Carbon fixation by Calvin cycle; Other carbon fixation pathways; Thiamine metabolism; Riboflavin metabolism; Vitamin B6 metabolism; Nicotinate and nicotinamide metabolism; Pantothenate and CoA biosynthesis; Biotin metabolism; Lipoic acid metabolism; Folate biosynthesis; Porphyrin metabolism; Terpenoid backbone biosynthesis; Nitrogen metabolism; Sulfur metabolism
